Model Exported from COBRA Toolbox (emilpaulitz/PCM): MetaCyc:NAD salvage (plants)
Organism: Arabidopsis thaliana
5 reactions and 36 genes.

1. NAD+ phosphohydrolase (R00103), EC 3.6.1.22, 3.6.1.9
   H2O, water + NAD+ => Adenosine 5-monophosphate + 2 H+, proton + Nicotinamide D-ribonucleotide  (chloroplast)
   Genes: NUDX19 [At5g20070]
   Rhea 11800, 11801; KEGG R00103; MetaNetX MNXR145755
   Note: Imported from aragem model, gpr from Uniprot

2. nicotinamide amidohydrolase (R01268), EC 3.5.1.19
   H2O, water + H+, proton + Nicotinamide => Ammonia + Nicotinate  (chloroplast)
   Genes: GRMZM2G022192_T01.CDS or GRMZM5G819320_T01.CDS or GRMZM2G022192_T03.CDS or GRMZM5G819320_T02.CDS or GRMZM2G022192_T02.CDS or GRMZM2G443495_T02.CDS or GRMZM2G053466_T07.CDS or GRMZM2G169087_T01.CDS or GRMZM2G117614_T01.CDS or GRMZM2G053466_T08.CDS or GRMZM2G117614_T04.CDS or GRMZM2G111309_T01.CDS or GRMZM2G053466_T04.CDS or GRMZM2G443495_T04.CDS or GRMZM2G443495_T05.CDS or GRMZM2G159542_T02.CDS or GRMZM2G117614_T03.CDS or GRMZM2G443495_T01.CDS or GRMZM2G053466_T03.CDS or GRMZM2G159542_T01.CDS or GRMZM2G053466_T01.CDS or GRMZM2G053466_T02.CDS or GRMZM2G103825_T01.CDS or GRMZM2G023023_T01.CDS or GRMZM2G053466_T06.CDS or GRMZM2G443495_T03.CDS or GRMZM2G117614_T02.CDS or GRMZM2G053466_T05.CDS
   Rhea 14545, 14546; KEGG R01268; MetaNetX MNXR101977
   Note: Evidence and GPR from Uniprot or BRENDA

3. 5-phospho-alpha-D-ribose 1-diphosphate:nicotinate ligase (ADP, diphosphate-forming) (R01724), EC 6.3.4.21
   H2O, water + Adenosine 5-triphosphate + 5-Phosphoribosyl 1-pyrophosphate + Nicotinate => Adenosine 5-diphosphate + Orthophosphate + Diphosphate, Pyrophosphate + H+, proton + Nicotinic acid ribonucleotide  (chloroplast)
   Genes: Potri.007G045400 or Potri.005G139800
   Rhea 36163, 36164; KEGG R01724; MetaNetX MNXR188489
   Note: Evidence and GPR from Uniprot or BRENDA

4. ATP:nicotinamide-nucleotide adenylyltransferase (R03005), EC 2.7.7.1, 2.7.7.18
   Adenosine 5-triphosphate + H+, proton + Nicotinic acid ribonucleotide => Diphosphate, Pyrophosphate + Deamino-NAD+  (chloroplast)
   Genes: Potri.005G032300 or Potri.013G021900 or Potri.T047200
   Rhea 22860, 22861; KEGG R03005; MetaNetX MNXR188513
   Note: Evidence and GPR from Uniprot or BRENDA

5. deamido-NAD+:L-glutamine amido-ligase (AMP-forming) (R00257), EC 6.3.5.1
   H2O, water + Adenosine 5-triphosphate + Glutamine + Deamino-NAD+ => NAD+ + Diphosphate, Pyrophosphate + Adenosine 5-monophosphate + Glutamate + H+, proton  (chloroplast)
   Genes: Potri.003G143700 or Potri.001G087400
   Rhea 24384, 24385; KEGG R00257; MetaNetX MNXR190938
   Note: Evidence and GPR from Uniprot or BRENDA